One subsystem of AGORA2 Helicobacter pylori Hp P 1, a genome-scale metabolic model of Helicobacter pylori Hp P 1, version 2.01: 3 reactions and 1 gene.
Reactions are grouped by the subsystem they have in other AGORA2 strains.

1. 7alpha,12alpha-dihydroxy-3-oxochol-4-enoate hydro-lyase
   7alpha,12alpha-Dihydroxy-3-oxochol-4-enoate <-> Water + 12alpha-Hydroxy-3-oxochola-4,6-dienoate  (cytoplasm)
   Genes: WP_000955653.1

2. Glycodeoxycholate hydrolysis by bile salt hydrolase (EC 3.5.1.24), periplasmatic
   Glycodeoxycholic Acid + Water -> deoxycholic acid + Glycine + proton  (periplasm)

3. Taurodeoxycholate hydrolysis by bile salt hydrolase (EC 3.5.1.24), periplasmatic
   Water + Taurodeoxycholic acid -> deoxycholic acid + Taurine  (periplasm)

Subsystem: Bile acid metabolism